Glycine, serine and threonine metabolism - Paenibacillus sp. S25
KEGG pathway pasb00260
Organism: Paenibacillus sp. S25 (Prokaryotes > Bacteria > Bacilli > Paenibacillus)
Genes are placed on KEGG's reference pathway by orthology. The organism may not use every step.
Only part of this genome's gene assignments is listed here.
Class: Metabolism > Amino acid metabolism

[Reactions]
- L-Serine => Pyruvate. L-Serine <=> Pyruvate + Ammonia (R00220, EC 4.3.1.19). Catalysed by threonine dehydratase: ilvA (KAI37_00822).
- [Protein]-S8-aminomethyldihydrolipoyllysine + Tetrahydrofolate <=> Dihydrolipoylprotein + 5,10-Methylenetetrahydrofolate + Ammonia (R04125, EC 2.1.2.10). Catalysed by glycine cleavage system T protein (aminomethyltransferase): gcvT (KAI37_03920).
- L-Threonine => 2-Oxobutanoate. L-Threonine <=> 2-Oxobutanoate + Ammonia (R00996, EC 4.3.1.19). Catalysed by threonine dehydratase: ilvA.
